Path2Models BMID000000140634: Porphyrin and chlorophyll metabolism
Organism: Rickettsia rickettsii str. Hauke
11 reactions and 11 genes.
The model assigns no subsystems; reactions are grouped by the KEGG pathway of their KEGG reaction, so a group may be only a fragment of its pathway. Arrows are two-way because the pipeline did not curate directions.

reaction | equation | compartment | EC | gene rule | PMID
MNXR628_i: succinyl-CoA:glycine C-succinyltransferase (decarboxylating) | H(+) + glycine + succinyl-CoA(5-) ⇌ CoA + CO(2) + 5-aminolevulinate | intracellular | 2.3.1.37 | RPM_07170 | -
MNXR4380_i: 5-aminolevulinate hydro-lyase (adding 5-aminolevulinate and cyclizing; porphobilinogen-forming) | H(+) + 2 H2O + porphobilinogen(1-) ⇌ 2 5-aminolevulinate | intracellular | 4.2.1.24 | RPM_04435 | -
MNXR1273_i: coproporphyrinogen-III:S-adenosyl-L-methionine oxidoreductase(decarboxylating) | 2 CO(2) + 2 5'-deoxyadenosine + protoporphyrinogen(2-) + 2 L-methionine zwitterion ⇌ 2 S-adenosyl-L-methionine + coproporphyrinogen III(4-) | intracellular | 1.3.99.22 | RPM_01240 or RPM_07525 | -
MNXR1272_i: Coproporphyrinogen:oxygen oxidoreductase(decarboxylating) | 2 H(+) + dioxygen + coproporphyrinogen III(4-) ⇌ 2 CO(2) + 2 H2O + protoporphyrinogen(2-) | intracellular | 1.3.3.3 | RPM_07525 or RPM_01240 | -
MNXR5288_i: Uroporphyrinogen-III carboxy-lyase | 4 H(+) + uroporphyrinogen III(8-) ⇌ 4 CO(2) + coproporphyrinogen III(4-) | intracellular | 4.1.1.37 | RPM_07550 | -
MNXR5289_i: Uroporphyrinogen I carboxy-lyase | 4 H(+) + uroporphyrinogen I ⇌ 4 CO(2) + coproporphyrinogen I | intracellular | 4.1.1.37 | RPM_07550 | -
MNXR55622_i: protoheme IX farnesyltransferase | H2O + heme b + Farnesyl diphosphate ⇌ diphosphate(3-) + ferroheme o | intracellular | 2.5.1.- | RPM_02625 | -
MNXR2936_i: R07412 | ferroheme o ⇌ heme a | intracellular | - | RPM_01920 | -
MNXR48752_i: L-glutamate:tRNA(Glu) ligase (AMP-forming) | ATP + L-glutamate + tRNA(Glu) ⇌ diphosphate(3-) + AMP + L-glutamyl-tRNA(Glu) | intracellular | 6.1.1.17, 6.1.1.24 | RPM_02505 or RPM_05335 | -
MNXR55401_i: protoheme ferro-lyase (protoporphyrin-forming) | 2 H(+) + heme b ⇌ Fe(2+) + Protoporphyrin | intracellular | 4.99.1.1 | RPM_07545 | -
MNXR2980_i: porphobilinogen:(4-[2-carboxyethyl]-3-[carboxymethyl]pyrrol-2-yl)methyltransferase (hydrolysing) | H2O + 4 porphobilinogen(1-) ⇌ 4 NH4(+) + preuroporphyrinogen(8-) | intracellular | 2.5.1.61, 4.2.1.24, 4.3.1.8 | RPM_04230 | -

Genes: RPM_07170, RPM_01240, RPM_07525, RPM_02625, RPM_07545, RPM_07550, RPM_04230, RPM_04435, RPM_02505, RPM_05335, RPM_01920